Cholesterol metabolism in Kocuria palustris PEL
Subsystem of AGORA 1.03 Kocuria palustris PEL, a genome-scale metabolic model of Kocuria palustris PEL. It holds 5 reactions and 5 genes.

reaction | equation | compartment | EC | gene rule | PMID
Dimethylallyltranstransferase | Dimethylallyl diphosphate + Isopentenyl diphosphate → Geranyl diphosphate + Diphosphate | cytosol | 2.5.1.1 | g.25806.CDS.1484 and unknown gene and g.25806.CDS.1484 and g.25806.CDS.1484 | -
Geranyltranstransferase | Geranyl diphosphate + Isopentenyl diphosphate → Farnesyl diphosphate + Diphosphate | cytosol | 2.5.1.10 | (g.25806.CDS.1484 and unknown gene and g.25806.CDS.1484 and g.25806.CDS.1484) or g.25806.CDS.1484 | -
Farnesyltranstransferase | Farnesyl diphosphate + Isopentenyl diphosphate → 2-trans,6-trans,10-trans-geranylgeranyl diphosphate(3-) + Diphosphate | cytosol | 2.5.1.29 | g.25806.CDS.1484 or g.25806.CDS.1108 | -
Farnesyltranstransferase (Trans, Trans, Cis-Geranylgeranyl Diphosphate-Generating) | Farnesyl diphosphate + Isopentenyl diphosphate → Diphosphate + trans,trans,cis-Geranylgeranyl diphosphate | cytosol | 2.5.1.- | g.25806.CDS.968 or g.25806.CDS.481 | -
(S)-2,3-epoxysqualene synthase | lanosterol → (S)-2,3-epoxysqualene | cytosol | - | g.25806.CDS.557 | -

Genes: g.25806.CDS.1484, g.25806.CDS.1108, g.25806.CDS.968, g.25806.CDS.481, g.25806.CDS.557